iRJ1321_auto (svooss/iSO1949_N_oceanica-GEM): Carbohydrate metabolism: Ascorbate and aldarate metabolism
Organism: an organism or community that the file does not name
15 reactions and 12 genes.

- Oxygen + L-Gulono-1,4-lactone -> Proton + Hydrogen peroxide + Ascorbate in the cytoplasm. l-gulonolactone oxidase (EC 1.1.3.8), encoded by Naga_100039g19.
- Proton + Hydrogen peroxide + Ascorbate -> 2 Water + Dehydroascorbate in the cytoplasm. l-ascorbate peroxidase (EC 1.11.1.11), encoded by Naga_100005g10 or Naga_101473g1.
- GDP-mannose <-> GDP-L-galactose in the cytoplasm. gdp-mannose 3,5-epimerase (EC 5.1.3.18), encoded by Naga_100063g17.
- Orthophosphate + GDP-L-galactose -> Proton + beta-L-Galactose 1-phosphate + Guanosine 5-diphosphate in the cytoplasm. gdp-l-galactose phosphorylase (EC 2.7.7.69), encoded by Naga_100136g3.
- Water + beta-L-Galactose 1-phosphate -> Orthophosphate + D-Galactose in the cytoplasm. l-galactose-1-phosphate phosphatase/inositol or phosphatidylinositol phosphatase (EC 3.1.3.93), encoded by Naga_100062g32 or Naga_101411g2.
- 2-Dehydro-3-deoxy-D-glucarate <-> Pyruvate + 2-Hydroxy-3-oxopropanoate in the cytoplasm. 2-dehydro-3-deoxyglucarate aldolase (EC 4.1.2.20), encoded by Naga_101448g1.
- 5-Dehydro-4-deoxy-D-glucarate <-> Pyruvate + 2-Hydroxy-3-oxopropanoate in the cytoplasm. 2-dehydro-3-deoxyglucarate aldolase (EC 4.1.2.20), encoded by Naga_101448g1.
- Oxygen + myo-Inositol -> Water + Proton + D-Glucuronate in the cytoplasm. inositol oxygenase (EC 1.13.99.1), encoded by Naga_100277g1.
- L-Galactono-1,4-lactone + 2 Ferricytochrome c -> 3 Proton + Ascorbate + 2 Ferrocytochrome c in the chloroplast. L-galactonolactone dehydrogenase (EC 1.3.2.3), encoded by Naga_100087g11.
- 2 Proton + Hydrogen peroxide + 2 Ascorbate -> 2 Water + 2 Monodehydroascorbate in the chloroplast. L-ascorbate peroxidase (EC 1.11.1.11), encoded by Naga_100005g10 or Naga_101473g1.
- Proton + Hydrogen peroxide + Ascorbate -> 2 Water + Dehydroascorbate in the chloroplast. l-ascorbate peroxidase (EC 1.11.1.11), encoded by Naga_100005g10 or Naga_101473g1.
- Dehydroascorbate + 2 Reduced Glutathione -> Proton + Ascorbate + Oxidised Glutathione in the chloroplast. glutathione dehydrogenase (ascorbate) (EC 1.8.5.1), encoded by Naga_100024g18.
- Oxygen + L-Gulono-1,4-lactone -> Hydrogen peroxide + L-xylo-Hexulonolactone in the cytoplasm. L-gulono-1,4-lactone:oxygen 2-oxidoreductase (EC 1.1.3.8), encoded by Naga_100039g19.
- Water + L-Gulono-1,4-lactone -> Proton + L-Gulonate in the cytoplasm. gluconolactonase (EC 3.1.1.17), encoded by Naga_100317g1.
- Proton + Ascorbate + Hydrogen peroxide -> 2 Water + Dehydroascorbate in the mitochondrion. l-ascorbate peroxidase (EC 1.11.1.11), encoded by Naga_100005g10 or Naga_101473g1.

Genes: Naga_100039g19, Naga_100063g17, Naga_101448g1, Naga_100277g1, Naga_100087g11, Naga_100005g10, Naga_101473g1, Naga_100062g32, Naga_101411g2, Naga_100136g3, Naga_100317g1, Naga_100024g18